iMM904_NADcorrected_1127_FTHFLm (tlawrence3/Tasmanian-Devil): Glycerolipid Metabolism
Organism: Saccharomyces cerevisiae S288C
11 reactions and 16 genes.

- sn Glycero 3 phosphocholine + H2O -> Choline + Glycerol 3 phosphate + H in the cytoplasm. Glycerophosphodiester phosphodiesterase Glycerophosphocholine (EC 3.1.4.2, 3.1.4.46), encoded by GDE1 [YPL110C].
- Glycerol 3 phosphate + H2O -> Glycerol + Phosphate in the cytoplasm. glycerol 3 phosphatase (EC 3.1.3.2, 3.1.3.21), encoded by GPP2 [YER062C] or GPP1 [YIL053W].
- Glycerol + NADP+ -> Dihydroxyacetone + H + Nicotinamide adenine dinucleotide phosphate reduced in the cytoplasm. Glycerol dehydrogenase NADP dependent (EC 1.1.1.156), encoded by GCY1 [YOR120W].
- ATP + Dihydroxyacetone -> ADP + Dihydroxyacetone_phosphate + H in the cytoplasm. dihydroxyacetone kinase (EC 2.7.1.29), encoded by DAK1 [YML070W] or DAK2 [YFL053W].
- Dihydroxyacetone_phosphate + H + Nicotinamide adenine dinucleotide reduced -> Glycerol 3 phosphate + NAD+ in the cytoplasm. glycerol 3 phosphate dehydrogenase NAD (EC 1.1.1.8, 1.1.1.94), encoded by GPD1 [YDL022W].
- ATP + Glycerol -> ADP + Glycerol 3 phosphate + H in the cytoplasm. glycerol kinase (EC 2.7.1.30), encoded by GUT1 [YHL032C].
- Dihydroxyacetone_phosphate + H + Nicotinamide adenine dinucleotide reduced -> Glycerol 3 phosphate + NAD+ in the mitochondrion. glycerol 3 phosphate dehydrogenase NAD mitochondrial (EC 1.1.1.8, 1.1.1.94), encoded by GPD2 [YOL059W].
- FAD + Glycerol 3 phosphate -> Dihydroxyacetone_phosphate + FADH2 in the mitochondrion. glycerol 3 phosphate dehydrogenase FAD mitochondrial (EC 1.1.5.3, 1.1.99.5), encoded by GUT2 [YIL155C].
- 1 2 Diacylglycerol yeast specific + Phosphatidylcholine yeast specific -> 1 Acyl sn glycerol 3 phosphocholine yeast specific + triglyceride yeast specific in the cytoplasm. phosphatidylcholine diacylglycerol acyltransferase, encoded by LRO1 [YNR008W].
- H2O + 0.01 triglyceride yeast specific -> 0.01 1 2 Diacylglycerol yeast specific + 0.02 Decanoate n C100 + 0.06 Dodecanoate n C120 + H + 0.27 Hexadecanoate n C160 + 0.17 Hexadecenoate n C161 + 0.05 octadecanoate n C180 + 0.24 octadecenoate n C181 + 0.09 octadecadienoate n C182 + 0.1 tetradecanoate n C140 in the cytoplasm. Triacylglycerol lipase yeast specific, encoded by TGL2 [YDR058C] or TGL3 [YMR313C].
- 0.01 1 2 Diacylglycerol yeast specific + 0.02 Decanoyl CoA n C100CoA + 0.06 Dodecanoyl CoA n C120CoA + 0.17 Hexadecenoyl CoA n C161CoA + 0.09 Octadecynoyl CoA n C182CoA + 0.24 Octadecenoyl CoA n C181CoA + 0.27 Palmitoyl CoA n C160CoA + 0.05 Stearoyl CoA n C180CoA + 0.1 Tetradecanoyl CoA n C140CoA -> Coenzyme_A + 0.01 triglyceride yeast specific in the cytoplasm. triglycerol synthesis, encoded by DGA1 [YOR245C] or ARE1 [YCR048W] or ARE2 [YNR019W].

Genes: DAK1, DAK2, GPD1, GPD2, GUT2, GPP2, GPP1, GCY1, GUT1, GDE1, LRO1, TGL2, TGL3, DGA1, ARE1, ARE2